# Cardiolipin Biosynthesis CL(10:0/12:0/23:1(11Z)/25:1(9Z)) (SMP0003182, PW003980)

Organism: Saccharomyces cerevisiae
Category: Metabolite Pathway / Metabolic

## Description
The biosynthesis of cardiolipin (CL) begins in the endoplasmic reticulum. Glycerone phosphate interacts with an NADPH resulting in the release of NADP and glycerol 3-phosphate. Glycerol 3-phosphate reacts with glycerol-3-phosphate O-acyltransferase resulting in the release of 1-acyl-sn-glycerol 3-phosphate (lysophosphatidic acid or LysoPA). The resulting compound reacts with an acyl-CoA via lysophosphatidate acyltransferase, resulting in the release of a phosphatidic acid (PA or 1,2-diacyl-sn-glycerol 3-phosphate). Phosphatidic acid is transported to the mitochondrial outer membrane. Once in, it gets transported into the mitochondrial inner membrane. The phosphatidic acid reacts with cytidine triphosphate through a phosphatidate cytidyltransferase resulting in the release of a CDP-diacylglycerol (CDP-DG). The resulting compound reacts with a glycerol 3-phosphate through a CDP-diacylglycerol-glycerol-3-phosphate 3-phosphatidyltransferase resulting in the release of cytidine monophosphate and phosphatidylglycerophosphate (PGP). PGP reacts with phosphatidylglycerophosphatase GEP4 resulting in the release of phosphatidylglycerol (PG). PG reacts with a CDP-DG through a cardiolipin synthase resulting in the release of CL and cytidine monophosphate. Cardiolipin remodelling begins with the removal of an acyl chain to form 1-monolysocardiolipin (1-MLCL) via the lipase Cld1p. This is followed by the enzyme Taz1p transferring an acyl chain from a phospholipid (e.g. phosphatidylcholine) to reform cardiolipin.

## Reactions
1. Hydrogen Ion + Glycerone phosphate + NADPH => NADP + Glycerol 3-phosphate
2. (2E)-Hexadecenoyl-CoA + Glycerol 3-phosphate => Coenzyme A + 1-palmitoylglycerol 3-phosphate; catalyst: Glycerol-3-phosphate O-acyltransferase (GPT2, SCT1)
3. Palmityl-CoA + 1-palmitoylglycerol 3-phosphate => Coenzyme A + PA(10:0/12:0); catalyst: oleoyl-CoA: lysophosphatidate acyltransferase (LOA1, ALE1, TGL4, SLC1, TGL5)
4. Transport: PA(10:0/12:0) [Endoplasmic Reticulum] => PA(10:0/12:0) [Mitochondrial Outer Membrane]; transporter: ERMES COMPLEX (MMM1, MDM12, MDM10, MDM34)
5. Transport: PA(10:0/12:0) [Mitochondrial Outer Membrane] => PA(10:0/12:0) [Inner Membrane]; transporter: Ups1/Mdm35p heterodimer (UPS1, MDM35)
6. PA(10:0/12:0) + Cytidine triphosphate + Hydrogen Ion => CDP-DG(10:0/12:0) + Pyrophosphate; catalyst: Phosphatidate cytidylyltransferase (CDS1, TAM41); EC 2.7.7.41
7. CDP-DG(10:0/12:0) + Glycerol 3-phosphate => Cytidine monophosphate + PGP(16:0/16:0) + Hydrogen Ion; catalyst: CDP-diacylglycerol--glycerol-3-phosphate 3-phosphatidyltransferase (PGS1); EC 2.7.8.5
8. Water + PGP(16:0/16:0) => PG(16:0/16:0) + Phosphate; catalyst: Phosphatidylglycerophosphatase GEP4, mitochondrial (GEP4); EC 3.1.3.27
9. PG(16:0/16:0) + CDP-DG(23:1(11Z)/25:1(9Z)) => Cytidine monophosphate + CL(10:0/12:0/23:1(11Z)/25:1(9Z)) + Hydrogen Ion; catalyst: Cardiolipin synthase (CMP-forming) (CRD1); EC 2.7.8.41
10. CL(10:0/12:0/23:1(11Z)/25:1(9Z)) => CL(10:0/12:0/23:1(11Z)/25:1(9Z)) (the change is not specified)
11. CL(10:0/12:0/23:1(11Z)/25:1(9Z)) => 1-MLCL(0:0/16:0/16:0/16:0); catalyst: lipase Cldp1 (CENPK1137D_3078)
12. 1-MLCL(0:0/16:0/16:0/16:0) => 2-MLCL(16:0/16:0/16:0/0:0)
13. 2-MLCL(16:0/16:0/16:0/0:0) => 2-MLCL(16:0/16:0/16:0/0:0) (the change is not specified)
14. 2-MLCL(16:0/16:0/16:0/0:0) => CL(10:0/12:0/23:1(11Z)/25:1(9Z)); catalyst: transacylase Taz1p (CENPK1137D_1833)

## Proteins
Glycerol-3-phosphate O-acyltransferase 2 (GPT2, P36148); Glycerol-3-phosphate O-acyltransferase 1 (SCT1, P32784); acyl-CoA:lyso-phospholipid acyltransferase (ALE1, Q08548); Probable 1-acyl-sn-glycerol-3-phosphate acyltransferase (SLC1, P33333); Lipase 4 (TGL4, P36165); Lysophosphatidic acid:oleoyl-CoA acyltransferase 1 (LOA1, Q06508); Lipase 5 (TGL5, Q12043); CDP-diacylglycerol--glycerol-3-phosphate 3-phosphatidyltransferase (PGS1, P25578); Phosphatidate cytidylyltransferase, mitochondrial (TAM41, P53230); Phosphatidylglycerophosphatase GEP4, mitochondrial (GEP4, P38812); Protein UPS1, mitochondrial (UPS1, Q05776); Mitochondrial distribution and morphology protein 34 (MDM34, P53083); Phosphatidate cytidylyltransferase (CDS1, P38221); Mitochondrial distribution and morphology protein 35 (MDM35, O60200); Maintenance of mitochondrial morphology protein 1 (MMM1, P41800); Mitochondrial distribution and morphology protein 10 (MDM10, P18409); Mitochondrial distribution and morphology protein 12 (MDM12, Q92328); Cardiolipin synthase (CMP-forming) (CRD1, Q07560); lipase Cldp1 (CENPK1137D_3078, N1P9W4); transacylase Taz1p (CENPK1137D_1833, N1NWI7)

## Metabolites
(2E)-Hexadecenoyl-CoA; 1-MLCL(0:0/16:0/16:0/16:0); 1-palmitoylglycerol 3-phosphate; 2-MLCL(16:0/16:0/16:0/0:0); CDP-DG(10:0/12:0); CDP-DG(23:1(11Z)/25:1(9Z)); CL(10:0/12:0/23:1(11Z)/25:1(9Z)); Coenzyme A; Cytidine monophosphate; Cytidine triphosphate; Glycerol 3-phosphate; Glycerone phosphate; Hydrogen Ion; NADP; NADPH; PA(10:0/12:0); PG(16:0/16:0); PGP(16:0/16:0); Palmityl-CoA; Phosphate; Pyrophosphate; Water

## References
PMID 8196651, PMID 7961476, PMID 15210723, PMID 7476212, PMID 8789261, PMID 9169874, PMID 11544256, PMID 8196765, PMID 24374639, PMID 7608137, PMID 1332308, PMID 8972579, PMID 8203164